SRR9206367.asm1 (Gibbons-Lab/2021_microbiome_course_data): Folate biosynthesis
Organism: an organism or community that the file does not name
6 reactions and 3 genes.
The model file names no subsystems; reactions are grouped by the subsystem or pathway that their identifiers have in BiGG, VMH, KEGG or MetaCyc, so a group may be only a fragment of its pathway.

- Folate + H+ + NADH → 7,8-Dihydrofolate + NAD+ in the cytosol. Dihydrofolate:NAD+ oxidoreductase (EC 1.5.1.3), encoded by k141_1_89 or k141_1_90. KEGG R02235; MetaNetX MNXR97399.
- Dihydroneopterin → 2 Amino 4 hydroxy 6 hydroxymethyl 7 8 dihydropteridine + Glycolaldehyde in the cytosol. Dihydroneopterin aldolase, no gene assigned. MetaNetX MNXR138235.
- 2 Amino 4 hydroxy 6 hydroxymethyl 7 8 dihydropteridine + 4-Aminobenzoate → Dihydropteroate + H2O in the cytosol. Dihydropteroate synthase, encoded by k141_27_204. MetaNetX MNXR142732.
- Chorismate + Ammonium → 4-amino-4-deoxychorismate + H2O in the cytosol. PABB (EC 2.6.1.85), no gene assigned. KEGG R05552; MetaNetX MNXR102311.
- Folate + 2 H+ + 2 NADH → 2 NAD+ + 5,6,7,8-Tetrahydrofolate in the cytosol. 5,6,7,8-Tetrahydrofolate:NAD+ oxidoreductase (EC 1.5.1.3), encoded by k141_1_89 or k141_1_90. KEGG R00937; MetaNetX MNXR104809.
- Folate + 2 H+ + 2 NADPH → 2 NADP+ + 5,6,7,8-Tetrahydrofolate in the cytosol. 5,6,7,8-Tetrahydrofolate:NADP+ oxidoreductase (EC 1.5.1.3), encoded by k141_1_89 or k141_1_90. KEGG R00940; MetaNetX MNXR104810.